One subsystem of v4.1.2 (JBiaggi/GECKO), a genome-scale metabolic model of Yarrowia lipolytica: 39 reactions and 35 genes.

reaction | equation | compartment | EC | gene rule | PMID
alanyl-tRNA synthetase | 0.242211 prot_Q6CFS9 + ATP + L-alanine + tRNA(Ala) => Ala-tRNA(Ala) + AMP + diphosphate | cytoplasm | 6.1.1.7 | YALI0B04180g | 7761427
amidase | 1.17632 prot_Q6C0M4 + 4-guanidinobutanamide + H2O => 4-guanidinobutanoic acid + ammonium | cytoplasm | 6.3.5.7 | YALI0F23441g | -
arginyl-tRNA synthetase | 0.785128 prot_Q6C5H6 + ATP + L-arginine + tRNA(Arg) => AMP + Arg-tRNA(Arg) + diphosphate | cytoplasm | 6.1.1.19 | YALI0E17985g | -
arginyl-tRNA synthetase | 0.785128 prot_Q6C5H6 [cytoplasm] + ATP [mitochondrion] + L-arginine [mitochondrion] + tRNA(Arg), mitchondrial [mitochondrion] => AMP [mitochondrion] + Arg-tRNA(Arg) [mitochondrion] + diphosphate [mitochondrion] | several | 6.1.1.19 | YALI0E17985g | -
Asparaginyl-tRNA synthetase | 1.78812 prot_Q6C6Z7 + ATP + L-asparagine + tRNA(Asn) => AMP + Asn-tRNA(Asn) + diphosphate | cytoplasm | 6.1.1.22 | YALI0E05005g | 9605503
asparaginyl-tRNA synthetase, miotchondrial | 1.46238 prot_Q6C700 [cytoplasm] + ATP [mitochondrion] + L-asparagine [mitochondrion] + tRNA(Asn), mitchondrial [mitochondrion] => AMP [mitochondrion] + Asn-tRNA(Asn) [mitochondrion] + diphosphate [mitochondrion] | several | 6.1.1.22 | YALI0E04939g | 9605503
Aspartyl-tRNA synthetase | 2.63176 prot_Q6C868 + ATP + L-aspartate + tRNA(Asp) => AMP + Asp-tRNA(Asp) + diphosphate | cytoplasm | 6.1.1.12 | YALI0D22264g | 3902099
Aspartyl-tRNA synthetase | 3.01368 prot_Q6C0A5 [cytoplasm] + ATP [mitochondrion] + L-aspartate [mitochondrion] + tRNA(Asp), mitchondrial [mitochondrion] => AMP [mitochondrion] + Asp-tRNA(Asp) [mitochondrion] + diphosphate [mitochondrion] | several | 6.1.1.12 | YALI0F26433g | 2668951
cysteinyl-tRNA synthetase | 0.16349 prot_Q6C909 + ATP + L-cysteine + tRNA(Cys) => AMP + Cys-tRNA(Cys) + diphosphate | cytoplasm | 6.1.1.16 | YALI0D15268g | 9523015
glutaminyl-tRNA synthetase | 7.81823 prot_Q6CD53 + ATP + L-glutamine + tRNA(Gln) => AMP + diphosphate + Gln-tRNA(Gln) | cytoplasm | 6.1.1.18 | YALI0C03674g | 2991203
glutamyl-tRNA synthetase | 10.0145 prot_Q6C4A4 + ATP + L-glutamate + tRNA(Glu) => AMP + diphosphate + Glu-tRNA(Glu) | cytoplasm | 6.1.1.17 | YALI0E28468g | -
glutamyl-tRNA synthetase | 7.41351 prot_Q6C5H9 [cytoplasm] + ATP [mitochondrion] + L-glutamate [mitochondrion] + tRNA(Glu), mitchondrial [mitochondrion] => AMP [mitochondrion] + diphosphate [mitochondrion] + Glu-tRNA(Glu) [mitochondrion] | several | 6.1.1.17 | YALI0E17919g | 7607232
glycyl-tRNA synthetase | 28.1933 prot_Q6C5W5 + ATP + L-glycine + tRNA(Gly) => AMP + diphosphate + Gly-tRNA(Gly) | cytoplasm | 6.1.1.14 | YALI0E14597g | 10874035
histidyl-tRNA synthetase | 0.419875 prot_Q6C624 + ATP + L-histidine + tRNA(His) => AMP + diphosphate + His-tRNA(His) | cytoplasm | 6.1.1.21 | YALI0E13123g | 1459448
histidyl-tRNA synthetase | 0.419875 prot_Q6C624 [cytoplasm] + ATP [mitochondrion] + L-histidine [mitochondrion] + tRNA(His), mitchondrial [mitochondrion] => AMP [mitochondrion] + diphosphate [mitochondrion] + His-tRNA(His) [mitochondrion] | several | 6.1.1.21 | YALI0E13123g | 1459448
isoleucyl-tRNA synthetase | 0.427957 prot_Q6CIA2 + ATP + L-isoleucine + tRNA(Ile) => AMP + diphosphate + Ile-tRNA(Ile) | cytoplasm | 6.1.1.5 | YALI0A00264g | 7619074
isoleucyl-tRNA synthetase | 0.375238 prot_Q6CCB9 [cytoplasm] + ATP [mitochondrion] + L-isoleucine [mitochondrion] + tRNA(Ile), mitchondrial [mitochondrion] => AMP [mitochondrion] + diphosphate [mitochondrion] + Ile-tRNA(Ile) [mitochondrion] | several | 6.1.1.5 | YALI0C10780g | 7607232
leucyl-tRNA synthetase | 0.913178 prot_Q6C4Q2 + ATP + L-leucine + tRNA(Leu) => AMP + diphosphate + Leu-tRNA(Leu) | cytoplasm | 6.1.1.4 | YALI0E24607g | 9742237
leucyl-tRNA synthetase | 0.676741 prot_Q6C363 [cytoplasm] + ATP [mitochondrion] + L-leucine [mitochondrion] + tRNA(Leu), mitchondrial [mitochondrion] => AMP [mitochondrion] + diphosphate [mitochondrion] + Leu-tRNA(Leu) [mitochondrion] | several | 6.1.1.4 | YALI0F02299g | 1990003
lysyl-tRNA synthetase | 0.406182 prot_Q6C1H2 + ATP + L-lysine + tRNA(Lys) => AMP + diphosphate + Lys-tRNA(Lys) | cytoplasm | 6.1.1.6 | YALI0F16291g | 2903861
lysyl-tRNA synthetase | 0.373894 prot_Q6C814 [cytoplasm] + ATP [mitochondrion] + L-lysine [mitochondrion] + tRNA(Lys), mitchondrial [mitochondrion] => AMP [mitochondrion] + diphosphate [mitochondrion] + Lys-tRNA(Lys) [mitochondrion] | several | 6.1.1.6 | YALI0D23639g | 2016746
methionyl-tRNA synthetase | 0.927844 prot_Q6BZY8 + ATP + L-methionine + tRNA(Met) => AMP + diphosphate + Met-tRNA(Met) | cytoplasm | 6.1.1.10 | YALI0F29843g | 6304034
methionyl-tRNA synthetase | 0.676389 prot_Q6CAE1 [cytoplasm] + ATP [mitochondrion] + L-methionine [mitochondrion] + tRNA(Met), mitchondrial [mitochondrion] => AMP [mitochondrion] + diphosphate [mitochondrion] + Met-tRNA(Met) [mitochondrion] | several | 6.1.1.10 | YALI0D03619g | 2645139
methionyl-tRNA formyltransferase | 86.4402 prot_Q6C2L5 [cytoplasm] + 10-formyl-THF [mitochondrion] + Met-tRNA(Met) [mitochondrion] => fMet-tRNA(fMet) [mitochondrion] + H+ [mitochondrion] + THF [mitochondrion] | several | 2.1.2.9 | YALI0F06820g | -
phenylalanyl-tRNA synthetase | 0.0306859 prot_Q6C4X4 + 0.0255201 prot_Q6C8V7 + ATP + L-phenylalanine + tRNA(Phe) => AMP + diphosphate + Phe-tRNA(Phe) | cytoplasm | 6.1.1.20 | YALI0D16643g and YALI0E22979g | 3049607
phenylalanyl-tRNA synthetase | 0.0235098 prot_Q6CBI1 [cytoplasm] + ATP [mitochondrion] + L-phenylalanine [mitochondrion] + tRNA(Phe), mitchondrial [mitochondrion] => AMP [mitochondrion] + diphosphate [mitochondrion] + Phe-tRNA(Phe) [mitochondrion] | several | 6.1.1.20 | YALI0C18535g | 3029120
prolyl-tRNA synthetase | 2.86766 prot_Q6C6Z6 + ATP + L-proline + tRNA(Pro) => AMP + diphosphate + H+ + Pro-tRNA(Pro) | cytoplasm | 6.1.1.15 | YALI0E05027g | -
seryl-tRNA synthetase | 3.71866 prot_Q6CFL2 + ATP + L-serine + tRNA(Ser) => AMP + diphosphate + Ser-tRNA(Ser) | cytoplasm | 6.1.1.11 | YALI0B05918g | 3031581
seryl-tRNA synthetase | 3.70983 prot_Q6C350 + ATP + L-serine + tRNA(Ser) => AMP + diphosphate + Ser-tRNA(Ser) | cytoplasm | 6.1.1.11 | YALI0F02629g | 3031581
threonyl-tRNA synthetase | 4.41098 prot_Q6CHF9 + ATP + L-threonine + tRNA(Thr) => AMP + diphosphate + Thr-tRNA(Thr) | cytoplasm | 6.1.1.3 | YALI0A09427g | 2995918
threonyl-tRNA synthetase | 7.20766 prot_Q6C234 + ATP + L-threonine + tRNA(Thr) => AMP + diphosphate + Thr-tRNA(Thr) | cytoplasm | 6.1.1.3 | YALI0F11231g | 2995918
threonyl-tRNA synthetase | 4.41098 prot_Q6CHF9 [cytoplasm] + ATP [mitochondrion] + L-threonine [mitochondrion] + tRNA(Thr), mitchondrial [mitochondrion] => AMP [mitochondrion] + diphosphate [mitochondrion] + Thr-tRNA(Thr) [mitochondrion] | several | 6.1.1.3 | YALI0A09427g | 2999113
threonyl-tRNA synthetase | 7.20766 prot_Q6C234 [cytoplasm] + ATP [mitochondrion] + L-threonine [mitochondrion] + tRNA(Thr), mitchondrial [mitochondrion] => AMP [mitochondrion] + diphosphate [mitochondrion] + Thr-tRNA(Thr) [mitochondrion] | several | 6.1.1.3 | YALI0F11231g | 2999113
tryptophanyl-tRNA synthetase | 0.562415 prot_Q6CFA0 + ATP + L-tryptophan + tRNA(Trp) => AMP + diphosphate + Trp-tRNA(Trp) | cytoplasm | 6.1.1.2 | YALI0B08943g | 9046085
tryptophanyl-tRNA synthetase | 0.462721 prot_Q6CBI6 [cytoplasm] + ATP [mitochondrion] + L-tryptophan [mitochondrion] + tRNA(Trp), mitchondrial [mitochondrion] => AMP [mitochondrion] + diphosphate [mitochondrion] + Trp-tRNA(Trp) [mitochondrion] | several | 6.1.1.2 | YALI0C18425g | 2999114
tyrosyl-tRNA synthetase | 2.62669 prot_Q6CBV3 + ATP + L-tyrosine + tRNA(Tyr) => AMP + diphosphate + Tyr-tRNA(Tyr) | cytoplasm | 6.1.1.1 | YALI0C15224g | 8509419
tyrosyl-tRNA synthetase | 3.53949 prot_Q6C474 [cytoplasm] + ATP [mitochondrion] + L-tyrosine [mitochondrion] + tRNA(Tyr), mitchondrial [mitochondrion] => AMP [mitochondrion] + diphosphate [mitochondrion] + Tyr-tRNA(Tyr) [mitochondrion] | several | 6.1.1.1 | YALI0E29139g | 3315228
valyl-tRNA synthetase | 0.655356 prot_Q6C109 + ATP + L-valine + tRNA(Val) => AMP + diphosphate + Val-tRNA(Val) | cytoplasm | 6.1.1.9 | YALI0F20218g | 3294828
valyl-tRNA synthetase | 0.655356 prot_Q6C109 [cytoplasm] + ATP [mitochondrion] + L-valine [mitochondrion] + tRNA(Val), mitchondrial [mitochondrion] => AMP [mitochondrion] + diphosphate [mitochondrion] + Val-tRNA(Val) [mitochondrion] | several | 6.1.1.9 | YALI0F20218g | 3294828

Genes: YALI0B04180g, YALI0F23441g, YALI0E17985g, YALI0E05005g, YALI0E04939g, YALI0D22264g, YALI0F26433g, YALI0D15268g, YALI0C03674g, YALI0E28468g, YALI0E17919g, YALI0E14597g, YALI0E13123g, YALI0A00264g, YALI0C10780g, YALI0E24607g, YALI0F02299g, YALI0F16291g, YALI0D23639g, YALI0F06820g, YALI0F29843g, YALI0D03619g, YALI0D16643g, YALI0E22979g, YALI0C18535g, YALI0E05027g, YALI0B05918g, YALI0F02629g, YALI0A09427g, YALI0F11231g, YALI0B08943g, YALI0C18425g, YALI0C15224g, YALI0E29139g, YALI0F20218g

Subsystem: Aminoacyl-tRNA biosynthesis